Biosynthesis of secondary metabolites - Lycium barbarum (goji berry) (part 3 of 6)
KEGG pathway lbb01110
Organism: Lycium barbarum (goji berry) (Eukaryotes > Plants > Eudicots > Nightshade family)
Genes are placed on KEGG's reference pathway by orthology. The organism may not use every step.

[Zeaxanthin biosynthesis, lycopene => beta-carotene => zeaxanthin (module M01045, complete in this genome)]
3. beta-Carotene <=> beta-Cryptoxanthin. beta-Carotene + 2 Reduced ferredoxin + H+ + Oxygen <=> beta-Cryptoxanthin + 2 Oxidized ferredoxin + H2O (R07558, EC 1.14.15.24, 1.14.-.-). Catalysed by beta-carotene 3-hydroxylase: 132631965, 132639408; beta-ring hydroxylase: 132616030.
4. beta-Cryptoxanthin <=> Zeaxanthin. beta-Cryptoxanthin + 2 Reduced ferredoxin + H+ + Oxygen <=> Zeaxanthin + 2 Oxidized ferredoxin + H2O (R07559, EC 1.14.15.24, 1.14.-.-). Catalysed by beta-carotene 3-hydroxylase: 132631965, 132639408; beta-ring hydroxylase: 132616030.

[Ethylene biosynthesis, methionine => ethylene (module M00368, complete in this genome)]
1. L-Methionine <=> S-Adenosyl-L-methionine. Orthophosphate + Diphosphate + S-Adenosyl-L-methionine <=> ATP + L-Methionine + H2O (R00177, EC 2.5.1.6). Catalysed by S-adenosylmethionine synthetase: 132598498, 132604473, 132606879, 132607127, 132629998.
2. S-Adenosyl-L-methionine <=> 1-Aminocyclopropane-1-carboxylate. S-Adenosyl-L-methionine <=> 1-Aminocyclopropane-1-carboxylate + 5'-Methylthioadenosine (R00179, EC 4.4.1.14). Catalysed by 1-aminocyclopropane-1-carboxylate synthase: 132617812, 132617868, 132622023, 132622385, 132627735, 132638795, 132640654, 132640655, 132642363; 1-aminocyclopropane-1-carboxylate synthase 1/2/6: 132602434, 132609909, 132609910, 132609912, 132634853, 132634854, 132645529, 132645530.
3. 1-Aminocyclopropane-1-carboxylate <=> Ethylene. 1-Aminocyclopropane-1-carboxylate + Ascorbate + Oxygen <=> Ethylene + Cyanide ion + Dehydroascorbate + CO2 + 2 H2O (R07214, EC 1.14.17.4). Catalysed by aminocyclopropanecarboxylate oxidase: 132606327, 132611799, 132616730, 132616960, 132617192, 132617213, 132618476, 132618499, 132618544, 132618768, 132618922, 132622654, 132627154, 132636660, 132641736.

[C10-C20 isoprenoid biosynthesis, bacteria (module M00364, complete in this genome)]
1. Dimethylallyl diphosphate + Isopentenyl diphosphate <=> Geranyl diphosphate. Dimethylallyl diphosphate + Isopentenyl diphosphate <=> Diphosphate + Geranyl diphosphate (R01658, EC 2.5.1.1). Catalysed by farnesyl diphosphate synthase: 132627819, 132636283; geranylgeranyl diphosphate synthase, type II: 132613998, 132617227, 132621659, 132621662, 132627971, 132629922; geranyl diphosphate synthase: 132609144, 132609146, 132640104.
2. Geranyl diphosphate + Isopentenyl diphosphate <=> trans,trans-Farnesyl diphosphate. Geranyl diphosphate + Isopentenyl diphosphate <=> Diphosphate + trans,trans-Farnesyl diphosphate (R02003, EC 2.5.1.10). Catalysed by farnesyl diphosphate synthase: 132627819, 132636283; geranylgeranyl diphosphate synthase, type II: 132613998, 132617227, 132621659, 132621662, 132627971, 132629922.
3. trans,trans-Farnesyl diphosphate + Isopentenyl diphosphate <=> Geranylgeranyl diphosphate. trans,trans-Farnesyl diphosphate + Isopentenyl diphosphate <=> Diphosphate + Geranylgeranyl diphosphate (R02061, EC 2.5.1.29). Catalysed by geranylgeranyl diphosphate synthase, type II: 132613998, 132617227, 132621659, 132621662, 132627971, 132629922.

[Tyrosine biosynthesis, chorismate => arogenate => tyrosine (module M00040, complete in this genome)]
1. Chorismate <=> Prephenate (R01715, EC 5.4.99.5). Catalysed by chorismate mutase: 132621407, 132627122.
2. Prephenate <=> L-Arogenate. Oxaloacetate + L-Arogenate <=> L-Aspartate + Prephenate (R01731, EC 2.6.1.78). Catalysed by bifunctional aspartate aminotransferase and glutamate/aspartate-prephenate aminotransferase: 132614443.
3. L-Arogenate <=> L-Tyrosine. L-Arogenate + NADP+ <=> L-Tyrosine + CO2 + NADPH + H+ (R00733, EC 1.3.1.78). Catalysed by arogenate dehydrogenase (NADP+), plant: 132603107, 132611240, 132623583, 132630626.

[Flavonoid biosynthesis, naringenin => pelargonidin (module M00138, complete in this genome)]
1. Naringenin <=> Dihydrokaempferol. Naringenin + 2-Oxoglutarate + Oxygen <=> Dihydrokaempferol + Succinate + CO2 (R02444, EC 1.14.11.9). Catalysed by naringenin 3-dioxygenase: 132621943.
2. Dihydrokaempferol <=> cis-3,4-Leucopelargonidin. cis-3,4-Leucopelargonidin + NADP+ <=> Dihydrokaempferol + NADPH + H+ (R03123, EC 1.1.1.219). Catalysed by bifunctional dihydroflavonol 4-reductase/flavanone 4-reductase: 132625196.
3. cis-3,4-Leucopelargonidin <=> Pelargonidin. cis-3,4-Leucopelargonidin + 2-Oxoglutarate + Oxygen <=> Pelargonidin + Succinate + CO2 + 2 H2O (R04276, EC 1.14.20.4). Catalysed by anthocyanidin synthase: 132634997.

[Cysteine biosynthesis, serine => cysteine (module M00021, complete in this genome)]
1. L-Serine <=> O-Acetyl-L-serine. L-Serine + Acetyl-CoA <=> O-Acetyl-L-serine + CoA (R00586, EC 2.3.1.30). Catalysed by serine O-acetyltransferase: 132616866, 132621875, 132627979, 132636864.
2. O-Acetyl-L-serine + Hydrogen sulfide <=> L-Cysteine. O-Acetyl-L-serine + Hydrogen sulfide <=> L-Cysteine + Acetate (R00897, EC 2.5.1.47). Catalysed by cysteine synthase: 132609306, 132610952, 132618256, 132645237, 132645241; L-3-cyanoalanine synthase/ cysteine synthase: 132632838, 132645564.

[Plastoquinone biosynthesis, homogentisate + solanesyl-PP => plastoquinol (module M00933, complete in this genome)]
1. Homogentisate + all-trans-Nonaprenyl diphosphate <=> 2-Methyl-6-solanyl-1,4-benzoquinol. Homogentisate + all-trans-Nonaprenyl diphosphate <=> 2-Methyl-6-solanyl-1,4-benzoquinol + Diphosphate + CO2 (R08782, EC 2.5.1.117). Catalysed by homogentisate solanesyltransferase: 132637052.
2. 2-Methyl-6-solanyl-1,4-benzoquinol <=> Plastoquinol-9. S-Adenosyl-L-methionine + 2-Methyl-6-solanyl-1,4-benzoquinol <=> S-Adenosyl-L-homocysteine + Plastoquinol-9 (R10709, EC 2.1.1.295). Catalysed by MPBQ/MSBQ methyltransferase: 132610759, 132616528.

[Siroheme biosynthesis, glutamyl-tRNA => siroheme (module M00846, partly present)]
1. L-Glutamyl-tRNA(Glu) <=> (S)-4-Amino-5-oxopentanoate. Reaction R04109 (132598881, 132627677), as in step 2 of module M00121.
2. (S)-4-Amino-5-oxopentanoate <=> 5-Aminolevulinate. Reaction R02272 (132613885, 132621568), as in step 3 of module M00121.
3. 5-Aminolevulinate <=> Porphobilinogen. Reaction R00036 (132604280, 132635606), as in step 4 of module M00121.
4. Porphobilinogen <=> Hydroxymethylbilane. Reaction R00084 (132616677, 132636262), as in step 5 of module M00121.
5. Hydroxymethylbilane <=> Uroporphyrinogen III. Reaction R03165 (132627906), as in step 6 of module M00121.
6. Uroporphyrinogen III <=> Precorrin 2. 2 S-Adenosyl-L-methionine + Uroporphyrinogen III <=> 2 S-Adenosyl-L-homocysteine + Precorrin 2 (R03194, EC 2.1.1.107). Catalysed by uroporphyrin-III C-methyltransferase: 132644478.
7. Precorrin 2 <=> Sirohydrochlorin. Reaction R03947. No gene is listed for this step.
8. Sirohydrochlorin <=> Siroheme. Siroheme + 2 H+ <=> Fe2+ + Sirohydrochlorin (R02864, EC 4.99.1.4). Catalysed by sirohydrochlorin ferrochelatase: 132621243, 132627168, 132627170.

[Ornithine-ammonia cycle (module M00978, partly present)]
1. Ammonia <=> L-Glutamine. ATP + L-Glutamate + Ammonia <=> ADP + Orthophosphate + L-Glutamine (R00253, EC 6.3.1.2). Catalysed by glutamine synthetase: 132613798, 132614209, 132640557, 132645019.
2. L-Glutamine <=> Carbamoyl phosphate. 2 ATP + L-Glutamine + HCO3- + H2O <=> 2 ADP + Orthophosphate + L-Glutamate + Carbamoyl phosphate (R00575, EC 6.3.5.5). Catalysed by carbamoyl-phosphate synthase large subunit: 132605173; carbamoyl-phosphate synthase small subunit: 132636878, 132636879.
3. Carbamoyl phosphate <=> L-Citrulline. Carbamoyl phosphate + L-Ornithine <=> Orthophosphate + L-Citrulline (R01398, EC 2.1.3.3). Catalysed by ornithine carbamoyltransferase: 132604145, 132628044.
4. L-Citrulline <=> N-(L-Arginino)succinate. ATP + L-Citrulline + L-Aspartate <=> AMP + Diphosphate + N-(L-Arginino)succinate (R01954, EC 6.3.4.5). Catalysed by argininosuccinate synthase: 132641964, 132641965.
5. N-(L-Arginino)succinate <=> L-Arginine. N-(L-Arginino)succinate <=> Fumarate + L-Arginine (R01086, EC 4.3.2.1). Catalysed by argininosuccinate lyase: 132627628.
6. L-Arginine <=> CO2 + Ammonia. Reaction R13308. No gene is listed for this step.

[Pantothenate biosynthesis, valine/L-aspartate => pantothenate (module M00119, partly present)]
1. L-Valine <=> 3-Methyl-2-oxobutanoic acid. Reaction R01214 (132604047, 132604048, 132616837, 132622554, 132627717, 132627718), as in step 5 of module M00019.
2. 3-Methyl-2-oxobutanoic acid <=> 2-Dehydropantoate. 5,10-Methylenetetrahydrofolate + 3-Methyl-2-oxobutanoic acid + H2O <=> Tetrahydrofolate + 2-Dehydropantoate (R01226, EC 2.1.2.11). Catalysed by 3-methyl-2-oxobutanoate hydroxymethyltransferase: 132600707.
3. 2-Dehydropantoate <=> (R)-Pantoate. Reaction R02472. No gene is listed for this step.
4. New starting compound: L-Aspartate <=> beta-Alanine. L-Aspartate <=> beta-Alanine + CO2 (R00489, EC 4.1.1.15). Catalysed by glutamate decarboxylase: 132615971, 132625826, 132632374, 132640245.
5. (R)-Pantoate + beta-Alanine <=> Pantothenate. ATP + (R)-Pantoate + beta-Alanine <=> AMP + Diphosphate + Pantothenate (R02473, EC 6.3.2.1). Catalysed by pantoate--beta-alanine ligase: 132610142.

[Trehalose biosynthesis, D-glucose-1P => trehalose (module M00565, partly present)]
1. D-Glucose 1-phosphate <=> ADP-glucose. ATP + D-Glucose 1-phosphate <=> Diphosphate + ADP-glucose (R00948, EC 2.7.7.27). Catalysed by glucose-1-phosphate adenylyltransferase: 132599186, 132609262, 132617234, 132617332, 132644972.
2. ADP-glucose <=> Amylose. ADP-glucose + Amylose <=> ADP + Amylose (R02421, EC 2.4.1.21, 2.4.1.242). Catalysed by starch synthase: 132620400, 132622080, 132622930, 132623063, 132623072, 132632093; granule-bound starch synthase: 132634694.
3. Amylose <=> Starch (R02110, EC 2.4.1.18). Catalysed by 1,4-alpha-glucan branching enzyme: 132617416, 132628198, 132629897.
4. Starch <=> Maltodextrin. Starch + n H2O <=> (n+1) Maltodextrin (R11261, EC 3.2.1.68). Catalysed by isoamylase: 132603280, 132606036, 132611063.
5. Maltodextrin <=> 1-alpha-D-[(1->4)-alpha-D-Glucosyl](n-1)-alpha-D-glucopyranoside. Reaction R01824. No gene is listed for this step.
6. 1-alpha-D-[(1->4)-alpha-D-Glucosyl](n-1)-alpha-D-glucopyranoside <=> alpha,alpha-Trehalose. Reaction R11256. No gene is listed for this step.

[Mugineic acid biosynthesis, methionine => 3-epihydroxymugineic acid (module M00953, partly present)]
1. L-Methionine <=> S-Adenosyl-L-methionine. Reaction R00177 (132598498, 132604473, 132606879, 132607127, 132629998), as in step 1 of module M00368.
2. S-Adenosyl-L-methionine <=> Nicotianamine. 3 S-Adenosyl-L-methionine <=> 3 5'-Methylthioadenosine + Nicotianamine (R00075, EC 2.5.1.43). Catalysed by nicotianamine synthase: 132598441.
3. Nicotianamine <=> 3''-Deamino-3''-oxonicotianamine. Reaction R07277. No gene is listed for this step.
4. 3''-Deamino-3''-oxonicotianamine <=> 2'-Deoxymugineic acid. 2'-Deoxymugineic acid + NAD+ <=> 3''-Deamino-3''-oxonicotianamine + NADH + H+ (R07141, EC 1.1.1.285). Catalysed by 3''-deamino-3''-oxonicotianamine reductase: 132625727, 132641426, 132641429, 132642050, 132642051, 132642053, 132642054, 132642057, 132642058. Alternatively: 2'-Deoxymugineic acid + NADP+ <=> 3''-Deamino-3''-oxonicotianamine + NADPH + H+ (R07142, EC 1.1.1.285). Catalysed by 3''-deamino-3''-oxonicotianamine reductase: 132625727, 132641426, 132641429, 132642050, 132642051, 132642053, 132642054, 132642057, 132642058.
5. 2'-Deoxymugineic acid <=> Mugineic acid. Reaction R07185. No gene is listed for this step.
6. Mugineic acid <=> 3-Epihydroxymugineic acid. Reaction R07186. No gene is listed for this step.
7. From the product of step 4: 2'-Deoxymugineic acid <=> 3-Epihydroxy-2'-deoxymugineic acid. Reaction R07187. No gene is listed for this step.
8. 3-Epihydroxy-2'-deoxymugineic acid <=> 3-Epihydroxymugineic acid. Reaction R12826. No gene is listed for this step.

[Phenylalanine biosynthesis, chorismate => phenylpyruvate => phenylalanine (module M00024, partly present)]
1. Chorismate <=> Prephenate. Reaction R01715 (132621407, 132627122), as in step 1 of module M00040.
2. Prephenate <=> Phenylpyruvate. Prephenate <=> Phenylpyruvate + H2O + CO2 (R01373, EC 4.2.1.51, 4.2.1.91). Catalysed by arogenate/prephenate dehydratase: 132600528, 132600808, 132604409, 132625030, 132636654, 132636656.
3. Phenylpyruvate <=> L-Phenylalanine. L-Phenylalanine + 2-Oxoglutarate <=> Phenylpyruvate + L-Glutamate (R00694, EC 2.6.1.1, 2.6.1.5, 2.6.1.9). Catalysed by aspartate aminotransferase, chloroplastic: 132636128; tyrosine aminotransferase: 132602514, 132614388, 132617657, 132617934, 132618165, 132618985, 132627334, 132628881; histidinol-phosphate aminotransferase: 132614218; aspartate aminotransferase, cytoplasmic: 132603398, 132635654; aspartate aminotransferase, mitochondrial: 132606747, 132617837; bifunctional aspartate aminotransferase and glutamate/aspartate-prephenate aminotransferase: 132614443.

[Flavanone biosynthesis, p-coumaroyl-CoA => liquiritigenin (module M00940, partly present)]
1. p-Coumaroyl-CoA <=> Isoliquiritigenin. p-Coumaroyl-CoA + 3 Malonyl-CoA + NADPH + H+ <=> Isoliquiritigenin + 4 CoA + 3 CO2 + NADP+ + H2O (R06568, EC 2.3.1.170). Catalysed by chalcone synthase: 132602631, 132602632, 132604349, 132604350, 132604351, 132604358, 132610120, 132640283.
2. Isoliquiritigenin <=> Liquiritigenin (R06556, EC 5.5.1.6). Catalysed by chalcone isomerase: 132640443, 132641890.

[Further reactions]
trans,trans-Farnesyl diphosphate <=> Presqualene diphosphate. 2 trans,trans-Farnesyl diphosphate <=> Diphosphate + Presqualene diphosphate (R00702, EC 2.5.1.21). Catalysed by farnesyl-diphosphate farnesyltransferase: 132599223, 132606587, 132607502, 132609847, 132636310.
Presqualene diphosphate <=> Squalene. Presqualene diphosphate + NADPH + H+ <=> Diphosphate + Squalene + NADP+ (R02872, EC 2.5.1.21). Catalysed by farnesyl-diphosphate farnesyltransferase: 132599223, 132606587, 132607502, 132609847, 132636310.
Squalene <=> (S)-2,3-Epoxysqualene. Squalene + Oxygen + [Reduced NADPH---hemoprotein reductase] <=> (S)-2,3-Epoxysqualene + [Oxidized NADPH---hemoprotein reductase] + H2O (R02874, EC 1.14.14.17). Catalysed by squalene monooxygenase: 132621802, 132627737.
Lanosterol <=> 4,4-Dimethyl-5alpha-cholesta-8,14,24-trien-3beta-ol. Lanosterol + 3 [Reduced NADPH---hemoprotein reductase] + 3 Oxygen <=> 4,4-Dimethyl-5alpha-cholesta-8,14,24-trien-3beta-ol + Formate + 3 [Oxidized NADPH---hemoprotein reductase] + 4 H2O (R05640, EC 1.14.14.154). Catalysed by sterol 14alpha-demethylase: 132625803.
4,4-Dimethyl-5alpha-cholesta-8,14,24-trien-3beta-ol <=> 14-Demethyllanosterol. 14-Demethyllanosterol + NADP+ <=> 4,4-Dimethyl-5alpha-cholesta-8,14,24-trien-3beta-ol + NADPH + H+ (R05639, EC 1.3.1.70). Catalysed by Delta14-sterol reductase: 132629912.
Zymosterol <=> Fecosterol. S-Adenosyl-L-methionine + Zymosterol <=> S-Adenosyl-L-homocysteine + Fecosterol (R04427, EC 2.1.1.41). Catalysed by sterol 24-C-methyltransferase: 132607399, 132644773.
Isopentenyl phosphate <=> Isopentenyl diphosphate. ATP + Isopentenyl phosphate <=> ADP + Isopentenyl diphosphate (R10093, EC 2.7.4.26). Catalysed by isopentenyl phosphate kinase: 132613579.
(S)-2,3-Epoxysqualene <=> beta-Amyrin (R06469, EC 5.4.99.39). Catalysed by beta-amyrin synthase: 132636730, 132636731, 132636732.
beta-Amyrin <=> Oleanolic acid. beta-Amyrin + 3 Oxygen + 3 [Reduced NADPH---hemoprotein reductase] <=> Oleanolic acid + 3 [Oxidized NADPH---hemoprotein reductase] + 4 H2O (R10924, EC 1.14.14.126). Catalysed by beta-amyrin 28-monooxygenase: 132599628, 132615894, 132618032, 132618881, 132622809, 132624664, 132636946, 132640889.
(+)-Pinoresinol <=> Lariciresinol. Lariciresinol + NADP+ <=> (+)-Pinoresinol + NADPH + H+ (R10225, EC 1.23.1.1). Catalysed by pinoresinol/lariciresinol reductase: 132608820, 132635391, 132639992.
Lariciresinol <=> Secoisolariciresinol. Secoisolariciresinol + NADP+ <=> Lariciresinol + NADPH + H+ (R10226, EC 1.23.1.2). Catalysed by pinoresinol/lariciresinol reductase: 132608820, 132635391, 132639992.
4-Hydroxybenzoate + all-trans-Polyprenyl diphosphate <=> 4-Hydroxy-3-polyprenylbenzoate. all-trans-Polyprenyl diphosphate + 4-Hydroxybenzoate <=> 4-Hydroxy-3-polyprenylbenzoate + Diphosphate (R05000, EC 2.5.1.39). Catalysed by 4-hydroxybenzoate polyprenyltransferase: 132632784.
2-Methoxy-6-all-trans-polyprenyl-1,4-benzoquinol <=> 5-Methoxy-2-methyl-3-(all-trans-polyprenyl)benzene-1,4-diol. S-Adenosyl-L-methionine + 2-Methoxy-6-all-trans-polyprenyl-1,4-benzoquinol <=> S-Adenosyl-L-homocysteine + 5-Methoxy-2-methyl-3-(all-trans-polyprenyl)benzene-1,4-diol (R09737, EC 2.1.1.201). Catalysed by 2-methoxy-6-polyprenyl-1,4-benzoquinol methylase: 132645106.
3,4-Dihydroxy-L-phenylalanine <=> 4,5-seco-Dopa. 3,4-Dihydroxy-L-phenylalanine + Oxygen <=> 4,5-seco-Dopa (R08836, EC 1.13.11.-). Catalysed by 4,5-DOPA dioxygenase extradiol: 132600811, 132645804.
Indoleglycerol phosphate <=> Indole. Indoleglycerol phosphate <=> Indole + D-Glyceraldehyde 3-phosphate (R02340, EC 4.2.1.20). Catalysed by tryptophan synthase alpha chain: 132645182; tryptophan synthase beta chain: 132618724, 132628278, 132631764; tryptophan synthase beta chain: 132604258.
Formononetin <=> 2'-Hydroxyformononetin. Formononetin + [Reduced NADPH---hemoprotein reductase] + Oxygen <=> 2'-Hydroxyformononetin + [Oxidized NADPH---hemoprotein reductase] + H2O (R06560, EC 1.14.14.89, 1.14.14.90). Catalysed by isoflavone/4'-methoxyisoflavone 2'-hydroxylase: 132624051.
Canthaxanthin <=> Phoenicoxanthin. Canthaxanthin + 2 Reduced ferredoxin + H+ + Oxygen <=> Phoenicoxanthin + 2 Oxidized ferredoxin + H2O (R07568, EC 1.14.15.24). Catalysed by beta-carotene 3-hydroxylase: 132631965, 132639408.
Phoenicoxanthin <=> Astaxanthin. Phoenicoxanthin + 2 Reduced ferredoxin + H+ + Oxygen <=> Astaxanthin + 2 Oxidized ferredoxin + H2O (R07572, EC 1.14.15.24). Catalysed by beta-carotene 3-hydroxylase: 132631965, 132639408.
L-Arogenate <=> L-Phenylalanine. L-Arogenate <=> L-Phenylalanine + H2O + CO2 (R00691, EC 4.2.1.51, 4.2.1.91). Catalysed by arogenate/prephenate dehydratase: 132600528, 132600808, 132604409, 132625030, 132636654, 132636656.
L-Glutamate + L-Cysteine => gamma-L-Glutamyl-L-cysteine. ATP + L-Glutamate + L-Cysteine <=> ADP + Orthophosphate + gamma-L-Glutamyl-L-cysteine (R00894, EC 6.3.2.2). Catalysed by glutamate---cysteine ligase: 132634894.
(S)-2,3-Epoxysqualene <=> Lupeol (R06466, EC 5.4.99.41). Catalysed by lupeol synthase: 132616727, 132636945.
beta-Sitosterol <=> Stigmasterol. beta-Sitosterol + NADPH + H+ + Oxygen <=> Stigmasterol + NADP+ + 2 H2O (R07489, EC 1.14.19.41). Catalysed by sterol 22-desaturase: 132623336.
24-Methylenecholesterol <=> 24-epi-Campesterol. 24-Methylenecholesterol + NADPH + H+ <=> 24-epi-Campesterol + NADP+ (R11096, EC 1.3.1.-). Catalysed by Delta24-sterol reductase: 132622879, 132626879, 132635264.
24-epi-Campesterol <=> Brassicasterol. 24-epi-Campesterol + NADPH + H+ + Oxygen <=> Brassicasterol + NADP+ + 2 H2O (R11097, EC 1.14.19.41). Catalysed by sterol 22-desaturase: 132623336.
Campest-4-en-3-one <=> 5alpha-Campestan-3-one. Campest-4-en-3-one + NADPH + H+ <=> 5alpha-Campestan-3-one + NADP+ (R07429, EC 1.3.1.22). Catalysed by steroid 5-alpha-reductase: 132605331, 132630667.
Campestanol <=> 6-Deoxocathasterone. Campestanol + Oxygen + [Reduced NADPH---hemoprotein reductase] <=> 6-Deoxocathasterone + [Oxidized NADPH---hemoprotein reductase] + H2O (R07454, EC 1.14.14.178). Catalysed by steroid 22S-hydroxylase: 132623588; steroid 22S-hydroxylase: 132614523, 132618813, 132624769.
6-Deoxocathasterone <=> 6-Deoxoteasterone. 6-Deoxocathasterone + Oxygen <=> 6-Deoxoteasterone + H2O (R07448, EC 1.14.-.-). Catalysed by 3-epi-6-deoxocathasterone 23-monooxygenase: 132621147; 3-epi-6-deoxocathasterone 23-monooxygenase: 132634380.
6-Deoxoteasterone <=> 3-Dehydro-6-deoxoteasterone. 6-Deoxoteasterone + [Reduced NADPH---hemoprotein reductase] + Oxygen <=> 3-Dehydro-6-deoxoteasterone + [Oxidized NADPH---hemoprotein reductase] + 2 H2O (R12965, EC 1.14.19.79). Catalysed by 3beta,22alpha-dihydroxysteroid 3-dehydrogenase: 132608956.
6-Oxocampestanol <=> Cathasterone. 6-Oxocampestanol + Oxygen + NADPH <=> Cathasterone + NADP+ + H2O (R07430, EC 1.14.13.-). Catalysed by steroid 22S-hydroxylase: 132623588.
Cathasterone <=> Teasterone. Cathasterone + Oxygen + Reduced acceptor <=> Teasterone + H2O + Acceptor (R07431, EC 1.14.-.-). Catalysed by 3-epi-6-deoxocathasterone 23-monooxygenase: 132621147; 3-epi-6-deoxocathasterone 23-monooxygenase: 132634380.
Typhasterol <=> Castasterone. Typhasterol + NADPH + H+ + Oxygen <=> Castasterone + NADP+ + H2O (R07470, EC 1.14.-.-). Catalysed by typhasterol/6-deoxotyphasterol 2alpha-hydroxylase: 132633529, 132633530, 132637031.
trans,trans-Farnesyl diphosphate <=> ditrans,polycis-Polyprenyl diphosphate. trans,trans-Farnesyl diphosphate + n Isopentenyl diphosphate <=> ditrans,polycis-Polyprenyl diphosphate + n Diphosphate (R05556, EC 2.5.1.87). Catalysed by ditrans,polycis-polyprenyl diphosphate synthase: 132607006, 132611905, 132622694, 132628036, 132631168, 132640970.
trans,trans-Farnesyl diphosphate <=> Vetispiradiene. trans,trans-Farnesyl diphosphate <=> Vetispiradiene + Diphosphate (R06523, EC 4.2.3.21). Catalysed by vetispiradiene synthase: 132598516.
Vetispiradiene <=> Solavetivol. Vetispiradiene + [Reduced NADPH---hemoprotein reductase] + Oxygen <=> Solavetivol + [Oxidized NADPH---hemoprotein reductase] + H2O (R09576, EC 1.14.14.151). Catalysed by premnaspirodiene oxygenase: 132614420, 132614445.
Solavetivol <=> Solavetivone. Solavetivol + [Reduced NADPH---hemoprotein reductase] + Oxygen <=> Solavetivone + [Oxidized NADPH---hemoprotein reductase] + 2 H2O (R09577, EC 1.14.14.151). Catalysed by premnaspirodiene oxygenase: 132614420, 132614445.
trans,trans-Farnesyl diphosphate <=> alpha-Farnesene. trans,trans-Farnesyl diphosphate <=> alpha-Farnesene + Diphosphate (R08696, EC 4.2.3.46). Catalysed by alpha-farnesene synthase: 132611312, 132612326, 132622302, 132624614, 132625094.
trans,trans-Farnesyl diphosphate <=> S-Farnesyl protein. trans,trans-Farnesyl diphosphate + Protein-cysteine <=> S-Farnesyl protein + Diphosphate (R09844, EC 2.5.1.58). Catalysed by protein farnesyltransferase subunit beta: 132622742; protein farnesyltransferase/geranylgeranyltransferase type-1 subunit alpha: 132603271.
S-Farnesyl protein <=> Protein C-terminal S-farnesyl-L-cysteine. S-Farnesyl protein + H2O <=> Protein C-terminal S-farnesyl-L-cysteine + Peptide (R09845, EC 3.4.24.84). Catalysed by STE24 endopeptidase: 132640644, 132645549; intramembrane prenyl-peptidase: 132629849.
Protein C-terminal S-farnesyl-L-cysteine <=> Protein C-terminal S-farnesyl-L-cysteine methyl ester. S-Adenosyl-L-methionine + Protein C-terminal S-farnesyl-L-cysteine <=> S-Adenosyl-L-homocysteine + Protein C-terminal S-farnesyl-L-cysteine methyl ester (R04496, EC 2.1.1.100). Catalysed by protein-S-isoprenylcysteine O-methyltransferase: 132614152.
Farnesylcysteine <=> 2-trans,6-trans-Farnesal. Farnesylcysteine + Oxygen + H2O <=> 2-trans,6-trans-Farnesal + L-Cysteine + Hydrogen peroxide (R09562, EC 1.8.3.5, 1.8.3.6). Catalysed by prenylcysteine oxidase / farnesylcysteine lyase: 132604027.
Protein C-terminal S-farnesyl-L-cysteine <=> Protein C-terminal S-farnesyl-L-cysteine methyl ester. Protein C-terminal S-farnesyl-L-cysteine + Methanol <=> Protein C-terminal S-farnesyl-L-cysteine methyl ester + H2O (R09846, EC 3.1.1.-). Catalysed by prenylcysteine alpha-carboxyl methylesterase: 132615452, 132621773, 132641850.
Lanosterol <=> 4,4-Dimethyl-5alpha-cholesta-8,14,24-trien-3beta-ol. Lanosterol + 6 Reduced ferredoxin + 6 H+ + 3 Oxygen <=> 4,4-Dimethyl-5alpha-cholesta-8,14,24-trien-3beta-ol + Formate + 6 Oxidized ferredoxin + 4 H2O (R12323, EC 1.14.15.36). Catalysed by sterol 14alpha-demethylase: 132625803.
Zymosterol <=> 5alpha-Cholest-8-en-3beta-ol. Zymosterol + NADPH + H+ <=> 5alpha-Cholest-8-en-3beta-ol + NADP+ (R07498, EC 1.3.1.72). Catalysed by Delta24-sterol reductase: 132622879, 132626879, 132635264.
Acyl-carrier protein + Malonyl-CoA <=> Malonyl-[acyl-carrier protein]. Malonyl-CoA + Acyl-carrier protein <=> CoA + Malonyl-[acyl-carrier protein] (R01626, EC 2.3.1.39). Catalysed by [acyl-carrier-protein] S-malonyltransferase: 132625931.
Acetyl-CoA + Oxaloacetate <=> Citrate. ATP + Citrate + CoA <=> ADP + Orthophosphate + Acetyl-CoA + Oxaloacetate (R00352, EC 2.3.3.8). Catalysed by ATP citrate (pro-S)-lyase: 132598500, 132604496, 132614682, 132626713, 132640329, 132641091.
Acetyl-CoA <=> Malonyl-CoA. ATP + Acetyl-CoA + HCO3- <=> ADP + Orthophosphate + Malonyl-CoA (R00742, EC 6.4.1.2). Catalysed by acetyl-CoA carboxylase, biotin carboxylase subunit: 132621747, 132625221; acetyl-CoA carboxylase carboxyl transferase subunit alpha: 132630666, 132645591; acetyl-CoA carboxylase carboxyl transferase subunit beta: 132640951, accD (39333116); acetyl-CoA carboxylase biotin carboxyl carrier protein: 132600434, 132639998; acetyl-CoA carboxylase / biotin carboxylase 1: 132603949, 132627527.
Acetaldehyde <=> Acetate. Acetaldehyde + NAD+ + H2O <=> Acetate + NADH + H+ (R00710, EC 1.2.1.3). Catalysed by aldehyde dehydrogenase (NAD+): 132604499, 132624156, 132624824, 132624825, 132626528, 132632772, 132641369, 132641449; aldehyde dehydrogenase family 7 member A1: 132610006, 132633524.
Acetate <=> Acetyl-CoA. ATP + Acetate + CoA <=> AMP + Diphosphate + Acetyl-CoA (R00235, EC 6.2.1.1). Catalysed by acetyl-CoA synthetase: 132603368, 132624043; acetate/butyrate---CoA ligase: 132604506, 132626643.
Propanoyl-CoA + Acetyl-CoA <=> 2-Methylacetoacetyl-CoA. Propanoyl-CoA + Acetyl-CoA <=> CoA + 2-Methylacetoacetyl-CoA (R00927, EC 2.3.1.16). Catalysed by acetyl-CoA acyltransferase 1: 132609240, 132610155.
cis-beta-D-Glucosyl-2-hydroxycinnamate <=> cis-2-Hydroxycinnamate. cis-beta-D-Glucosyl-2-hydroxycinnamate + H2O <=> cis-2-Hydroxycinnamate + D-Glucose (R04998, EC 3.2.1.21). Catalysed by beta-glucosidase: 132608516, 132608913, 132608914, 132608915, 132608916, 132610277, 132614564, 132620128, 132626133, 132627189, 132640409, 132644470; beta-glucosidase: 132600686, 132600689, 132603639, 132603685, 132605813, 132606045, 132613802, 132626320, 132645320; beta-glucosidase: 132602331, 132616564, 132617056, 132618272, 132619234, 132621215, 132633239, 132633240.
trans-Cinnamate <=> Cinnamoyl-CoA. ATP + trans-Cinnamate + CoA <=> AMP + Diphosphate + Cinnamoyl-CoA (R02255, EC 6.2.1.12). Catalysed by 4-coumarate--CoA ligase: 132599227, 132600449, 132602796, 132603613, 132616475, 132616477, 132621398, 132632245, 132632506, 132633116, 132635382, 132635383.
Cinnamoyl-CoA <=> p-Coumaroyl-CoA. Cinnamoyl-CoA + [Reduced NADPH---hemoprotein reductase] + Oxygen <=> p-Coumaroyl-CoA + [Oxidized NADPH---hemoprotein reductase] + H2O (R08815, EC 1.14.14.91). Catalysed by trans-cinnamate 4-monooxygenase: 132606622, 132606633, 132640606.
p-Coumaroyl-CoA <=> p-Coumaroyl quinic acid. p-Coumaroyl-CoA + Quinate <=> CoA + p-Coumaroyl quinic acid (R07432, EC 2.3.1.133). Catalysed by shikimate O-hydroxycinnamoyltransferase: 132598818, 132599531, 132600185, 132600504, 132600726, 132600727, 132600730, 132602218, 132602624, 132602825, 132602946, 132603625, 132604041, 132604314, 132604320, 132604504, 132605208, 132605865, 132607739, 132608013, 132611389, 132614063, 132617107, 132619618, 132624249, 132624267, 132625296, 132629192, 132629193, 132633084, 132633812, 132636570, 132636574, 132638024, 132638825, 132638826, 132638827, 132642388, 132642646, 132644637.
p-Coumaroyl quinic acid <=> Chlorogenate. p-Coumaroyl quinic acid + [Reduced NADPH---hemoprotein reductase] + Oxygen <=> Chlorogenate + [Oxidized NADPH---hemoprotein reductase] + H2O (R04342, EC 1.14.14.96). Catalysed by 5-O-(4-coumaroyl)-D-quinate 3'-monooxygenase: 132607582, 132607583, 132607584, 132607585, 132607586, 132607587, 132626332, 132645355.
Caffeoyl-CoA <=> Chlorogenate. Caffeoyl-CoA + Quinate <=> CoA + Chlorogenate (R01945, EC 2.3.1.133). Catalysed by shikimate O-hydroxycinnamoyltransferase: 132598818, 132599531, 132600185, 132600504, 132600726, 132600727, 132600730, 132602218, 132602624, 132602825, 132602946, 132603625, 132604041, 132604314, 132604320, 132604504, 132605208, 132605865, 132607739, 132608013, 132611389, 132614063, 132617107, 132619618, 132624249, 132624267, 132625296, 132629192, 132629193, 132633084, 132633812, 132636570, 132636574, 132638024, 132638825, 132638826, 132638827, 132642388, 132642646, 132644637.
Caffeoyl-CoA <=> Eriodictyol chalcone. Caffeoyl-CoA + 3 Malonyl-CoA <=> Eriodictyol chalcone + 4 CoA + 3 CO2 (R07988, EC 2.3.1.74). Catalysed by chalcone synthase: 132602631, 132602632, 132604349, 132604350, 132604351, 132604358, 132610120, 132640283.
Very-long-chain acyl-CoA + Malonyl-CoA <=> Very-long-chain 3-oxoacyl-CoA. Very-long-chain acyl-CoA + Malonyl-CoA <=> Very-long-chain 3-oxoacyl-CoA + CO2 + CoA (R10825, EC 2.3.1.199). Catalysed by 3-ketoacyl-CoA synthase: 132600857, 132603903, 132605913, 132609554, 132611431, 132611797, 132617129, 132621776, 132621780, 132628027, 132632089, 132635741, 132635753, 132636757, 132637501, 132641782, 132641784, 132643891.
Malonyl-CoA <=> Dodecanoyl-[acyl-carrier protein]. Malonyl-CoA + Acetyl-CoA <=> Dodecanoyl-[acyl-carrier protein] (R11671). Catalysed by 3-oxoacyl-[acyl-carrier protein] reductase: 132600892, 132601825, 132625652, 132641240; enoyl-[acyl-carrier protein] reductase I: 132607511, 132626001, 132637080; [acyl-carrier-protein] S-malonyltransferase: 132625931.
Malonyl-CoA <=> 3-Oxoglutarate. 2 Malonyl-CoA + H2O <=> 3-Oxoglutarate + 2 CoA + CO2 (R13516, EC 2.3.1.333). Catalysed by 3-oxoglutarate synthase: 132602631.
4-Hydroxybenzoate + all-trans-Nonaprenyl diphosphate <=> 3-Nonaprenyl-4-hydroxybenzoate. all-trans-Nonaprenyl diphosphate + 4-Hydroxybenzoate <=> Diphosphate + 3-Nonaprenyl-4-hydroxybenzoate (R07273, EC 2.5.1.39). Catalysed by 4-hydroxybenzoate polyprenyltransferase: 132632784.
(9Z,12Z,15Z)-Octadecatrienoic acid <=> 9(S)-HPOT. (9Z,12Z,15Z)-Octadecatrienoic acid + Oxygen <=> 9(S)-HPOT (R07864, EC 1.13.11.12). Catalysed by lipoxygenase: 132625987, 132625990, 132633528, 132641253, 132641254.
9(S)-HPOT <=> 9,10-EOT. 9(S)-HPOT <=> 9,10-EOT + H2O (R07865, EC 4.2.1.92). Catalysed by hydroperoxide dehydratase: 132599119, 132599122, 132600382, 132627941, 132627942, 132627943, 132629874, 132629883.
9(S)-HPOT <=> 3,6-Nonadienal + 9-Oxononanoic acid. 9(S)-HPOT <=> 9-Oxononanoic acid + 3,6-Nonadienal (R07868). Catalysed by hydroperoxide lyase: 132616923.
(9Z,12Z,15Z)-Octadecatrienoic acid <=> 2(R)-HPOT. (9Z,12Z,15Z)-Octadecatrienoic acid + Oxygen <=> 2(R)-HPOT (R12775, EC 1.13.11.92). Catalysed by fatty acid alpha-dioxygenase: 132624801, 132625028, 132633237, 132641540.
13(S)-HPOT <=> 3-Hexenal + 12-Oxo-9(Z)-dodecenoic acid. 13(S)-HPOT <=> 12-Oxo-9(Z)-dodecenoic acid + 3-Hexenal (R07870). Catalysed by hydroperoxide lyase: 132616923.
3-Hexenal <=> 3-Hexenol. 3-Hexenal + NADH + H+ <=> 3-Hexenol + NAD+ (R10783, EC 1.1.1.1). Catalysed by alcohol dehydrogenase class-P: 132602076, 132634698, 132627250, 132627252, 132627255, 132641790.
Mandelonitrile <=> Hydrogen cyanide. Mandelonitrile <=> Hydrogen cyanide + Benzaldehyde (R01767, EC 4.1.2.10). Catalysed by (R)-mandelonitrile lyase: 132634393.
L-Cysteine + Hydrogen cyanide <=> 3-Cyano-L-alanine. L-Cysteine + Hydrogen cyanide <=> Hydrogen sulfide + 3-Cyano-L-alanine (R03524, EC 4.4.1.9). Catalysed by L-3-cyanoalanine synthase/ cysteine synthase: 132632838, 132645564.
3-Cyano-L-alanine <=> L-Aspartate. 3-Cyano-L-alanine + 2 H2O <=> L-Aspartate + Ammonia (R00486, EC 3.5.5.4). Catalysed by beta-cyano-L-alanine hydratase/nitrilase: 132600618.
